Starch and sucrose metabolism in Anaerotruncus colihominis DSM 17241
Subsystem of . (ModelSEED/MicrobiomeNotebooks), a genome-scale metabolic model of Anaerotruncus colihominis DSM 17241. It holds 6 reactions and 6 genes.
The model file names no subsystems; reactions are grouped by the subsystem or pathway that their identifiers have in BiGG, VMH, KEGG or MetaCyc, so a group may be only a fragment of its pathway.

- ATP + Glucose-1-phosphate → PPi + ADPglucose in the cytosol. ATP:alpha-D-glucose-1-phosphate adenylyltransferase (EC 2.7.7.27), encoded by NOEGFN_14255 and (NOEGFN_12835 or NOEGFN_14260).
- Maltose + Amylotriose ⇌ D-Glucose + Maltotetraose in the cytosol. Amylomaltase (maltotriose) (EC 2.4.1.25, 2.4.1.8, 3.2.1.20), encoded by NOEGFN_17645.
- Maltose + Maltotetraose ⇌ D-Glucose + Maltopentaose in the cytosol. Amylomaltase (maltotetraose) (EC 2.4.1.25, 2.4.1.8, 3.2.1.20), encoded by NOEGFN_17645.
- Maltose + Maltopentaose ⇌ D-Glucose + Maltohexaose in the cytosol. Amylomaltase (maltopentaose) (EC 2.4.1.25, 2.4.1.8, 3.2.1.20), encoded by NOEGFN_17645.
- CTP + Glucose-1-phosphate → PPi + CDP-glucose in the cytosol. CTP:alpha-D-glucose-1-phosphate cytidylyltransferase (EC 2.7.7.33), encoded by NOEGFN_05745.
- H2O + CELB → 2 D-Glucose in the cytosol. cellobiose glucohydrolase (EC 3.2.1.21, 3.2.1.74), encoded by NOEGFN_16090.